Pathway: Butanoate metabolism - Alteromonas mediterranea U4
KEGG pathway amal00650
Organism: Alteromonas mediterranea U4 (Prokaryotes > Bacteria > other Gammaproteobacteria > Alteromonas)
Projected from a reference pathway through KEGG orthologs, so not all of it need apply to this organism.
Class: Metabolism > Carbohydrate metabolism

[GABA (gamma-Aminobutyrate) shunt (module M00027, partly present)]
(1) L-Glutamate => 4-Aminobutanoate. L-Glutamate <=> 4-Aminobutanoate + CO2 (R00261, EC 4.1.1.15). Catalysed by glutamate decarboxylase: I607_17360.
(2) 4-Aminobutanoate <=> Succinate semialdehyde. Reaction R01648 or R10178. No gene is listed for this step.
(3) Succinate semialdehyde => Succinate. Succinate semialdehyde + NAD+ + H2O <=> Succinate + NADH + H+ (R00713, EC 1.2.1.16). Catalysed by succinate-semialdehyde dehydrogenase / glutarate-semialdehyde dehydrogenase: I607_18555. Alternatively: Succinate semialdehyde + NADP+ + H2O <=> Succinate + NADPH + H+ (R00714, EC 1.2.1.16, 1.2.1.79). Catalysed by succinate-semialdehyde dehydrogenase / glutarate-semialdehyde dehydrogenase: I607_18555.

[Ketone body biosynthesis, acetyl-CoA => acetoacetate/3-hydroxybutyrate/acetone (module M00088, partly present)]
(1) Acetyl-CoA <=> Acetoacetyl-CoA. 2 Acetyl-CoA <=> CoA + Acetoacetyl-CoA (R00238, EC 2.3.1.16, 2.3.1.9). Catalysed by acetyl-CoA C-acetyltransferase: I607_07760, I607_08100.
(2) Acetoacetyl-CoA + Acetyl-CoA => (S)-3-Hydroxy-3-methylglutaryl-CoA. Reaction R01978. No gene is listed for this step.
(3) (S)-3-Hydroxy-3-methylglutaryl-CoA => Acetoacetate + Acetyl-CoA. (S)-3-Hydroxy-3-methylglutaryl-CoA <=> Acetyl-CoA + Acetoacetate (R01360, EC 4.1.3.4). Catalysed by hydroxymethylglutaryl-CoA lyase: I607_07730.
(4) Acetoacetate <=> (R)-3-Hydroxybutanoate. (R)-3-Hydroxybutanoate + NAD+ <=> Acetoacetate + NADH + H+ (R01361, EC 1.1.1.30). Catalysed by 3-hydroxybutyrate dehydrogenase: I607_06685.
(5) From the product of step 3: Acetoacetate => Acetone. Reaction R01366. No gene is listed for this step.

[Further reactions]
  Acetoacetate <=> Acetoacetyl-CoA. Succinyl-CoA + Acetoacetate <=> Succinate + Acetoacetyl-CoA (R00410, EC 2.8.3.5). Catalysed by 3-oxoacid CoA-transferase subunit A: I607_09570; 3-oxoacid CoA-transferase subunit B: I607_09565.
  Succinate <=> Fumarate. Quinone + Succinate <=> Hydroquinone + Fumarate (R02164, EC 1.3.5.1). Catalysed by succinate dehydrogenase flavoprotein subunit: sdhA (I607_09135); succinate dehydrogenase iron-sulfur subunit: I607_09140; succinate dehydrogenase cytochrome b subunit: I607_09125; succinate dehydrogenase membrane anchor subunit: I607_09130.
  Pyruvate => (S)-2-Acetolactate. (S)-2-Acetolactate + CO2 <=> 2 Pyruvate (R00226, EC 2.2.1.6). Catalysed by acetolactate synthase I/II/III large subunit: I607_02490, I607_17695; acetolactate synthase I/III small subunit: I607_02495.
  Crotonoyl-CoA => Butanoyl-CoA. Butanoyl-CoA + NAD+ <=> Crotonoyl-CoA + NADH + H+ (R01171, EC 1.3.1.44). Catalysed by enoyl-[acyl-carrier protein] reductase / trans-2-enoyl-CoA reductase (NAD+): I607_16415.
  Crotonoyl-CoA <=> (S)-3-Hydroxybutanoyl-CoA. (S)-3-Hydroxybutanoyl-CoA <=> Crotonoyl-CoA + H2O (R03026, EC 4.2.1.17). Catalysed by 3-hydroxyacyl-CoA dehydrogenase / enoyl-CoA hydratase / 3-hydroxybutyryl-CoA epimerase: fadJ (I607_05950).
  (S)-3-Hydroxybutanoyl-CoA <=> Acetoacetyl-CoA. (S)-3-Hydroxybutanoyl-CoA + NAD+ <=> Acetoacetyl-CoA + NADH + H+ (R01975, EC 1.1.1.35). Catalysed by 3-hydroxyacyl-CoA dehydrogenase / enoyl-CoA hydratase / 3-hydroxybutyryl-CoA epimerase: fadJ; 3-hydroxyacyl-CoA dehydrogenase: I607_08095.
  (S)-3-Hydroxybutanoyl-CoA <=> (R)-3-Hydroxybutanoyl-CoA (R03276, EC 5.1.2.3). Catalysed by 3-hydroxyacyl-CoA dehydrogenase / enoyl-CoA hydratase / 3-hydroxybutyryl-CoA epimerase: fadJ.
  Glutaconyl-1-CoA => Crotonoyl-CoA. Glutaconyl-1-CoA <=> Crotonoyl-CoA + CO2 (R03028, EC 1.3.8.6, 7.2.4.5). Catalysed by carboxybiotin decarboxylase: I607_05280.
